One subsystem of Path2Models BMID000000142269, a genome-scale metabolic model of Serratia marcescens WW4: 27 reactions and 20 genes.
The model assigns no subsystems; reactions are grouped by the KEGG pathway of their KEGG reaction, so a group may be only a fragment of its pathway. Arrows are two-way because the pipeline did not curate directions.

reaction | equation | compartment | EC | gene rule | PMID
dihydrofolate:NAD+ oxidoreductase | H(+) + NADH(2-) + folate <=> dihydrofolate(2-) + NAD(+) | intracellular | 1.5.1.3 | SMWW4_v1c07060 | -
5,6,7,8-tetrahydrofolate:NAD+ oxidoreductase | H(+) + NADH(2-) + dihydrofolate(2-) <=> (6S)-5,6,7,8-tetrahydrofolate + NAD(+) | intracellular | 1.5.1.3 | SMWW4_v1c07060 or SMWW4_v1c25720 | -
5,6,7,8-tetrahydrofolate:NAD+ oxidoreductase | 2 H(+) + 2 NADH(2-) + folate <=> (6S)-5,6,7,8-tetrahydrofolate + 2 NAD(+) | intracellular | 1.5.1.3 | SMWW4_v1c07060 | -
5,6,7,8-tetrahydrofolate:NADP+ oxidoreductase | H(+) + dihydrofolate(2-) + NADPH <=> NADP(+) + (6S)-5,6,7,8-tetrahydrofolate | intracellular | 1.5.1.3 | SMWW4_v1c07060 or SMWW4_v1c25720 | -
dihydrofolate:NADP+ oxidoreductase | H(+) + NADPH + folate <=> dihydrofolate(2-) + NADP(+) | intracellular | 1.5.1.3 | SMWW4_v1c07060 | -
7,8-dihydropteroate:L-glutamate ligase (ADP-forming) | H(+) + dihydrofolate(2-) + ADP + phosphate <=> ATP + L-glutamate + 7,8-dihydropteroate | intracellular | 6.3.2.12, 6.3.2.17 | SMWW4_v1c34460 | -
2-amino-4-hydroxy-6-hydroxymethyl-7,8-dihydropteridine-diphosphate:4-aminobenzoate 2-amino-4-hydroxydihydropteridine-6-methenyltransferase | 2-Amino-4-hydroxy-6-hydroxymethyl-7,8-dihydropteridine diphosphate + 4-aminobenzoate <=> diphosphate(3-) + 7,8-dihydropteroate | intracellular | 2.5.1.15 | SMWW4_v1c04260 | -
2-amino-4-hydroxy-6-hydroxymethyl-7,8-dihydropteridine:4-aminobenzoate 2-amino-4-hydroxydihydropteridine-6-methenyltransferase | H2O + 7,8-dihydropteroate <=> 4-aminobenzoate + 2-amino-6-(hydroxymethyl)-7,8-dihydropteridin-4-ol | intracellular | 2.5.1.15 | SMWW4_v1c04260 | -
ATP:2-amino-4-hydroxy-6-hydroxymethyl-7,8-dihydropteridine 6'-pyrophosphotransferase | H(+) + 2-Amino-4-hydroxy-6-hydroxymethyl-7,8-dihydropteridine diphosphate + AMP <=> ATP + 2-amino-6-(hydroxymethyl)-7,8-dihydropteridin-4-ol | intracellular | 2.7.6.3 | SMWW4_v1c40970 | -
2-amino-4-hydroxy-6-(D-erythro-1,2,3-trihydroxypropyl)-7,8-dihydropteridine glycolaldehyde-lyase | 7,8-dihydroneopterin <=> glycolaldehyde + 2-amino-6-(hydroxymethyl)-7,8-dihydropteridin-4-ol | intracellular | 4.1.2.25 | SMWW4_v1c42190 | -
4-amino-4-deoxychorismate pyruvate-lyase | H(+) + pyruvate + 4-aminobenzoate <=> 4-amino-4-deoxychorismate(1-) | intracellular | 4.1.3.38 | SMWW4_v1c18680 | -
chorismate:L-glutamine aminotransferase | chorismate(2-) + L-glutamine zwitterion <=> 4-amino-4-deoxychorismate(1-) + L-glutamate | intracellular | 2.6.1.85 | SMWW4_v1c28260 | -
Tetrahydrofolyl-[Glu](n):L-glutamate gamma-ligase (ADP-forming) | Tetrahydrofolyl-[Glu](n) + ATP + L-glutamate <=> Tetrahydrofolyl-[Glu](n) + ADP + phosphate | intracellular | 6.3.2.17 | SMWW4_v1c34460 | -
Tetrahydrofolate:L-glutamate gamma-ligase (ADP-forming) | ATP + (6S)-5,6,7,8-tetrahydrofolate + L-glutamate <=> a tetrahydrofolate-glutamate + ADP + phosphate | intracellular | 6.3.2.17 | SMWW4_v1c34460 | -
GTP 8,9-lyase (cyclic pyranopterin monophosphate-forming) | H2O + GTP <=> diphosphate(3-) + cyclic pyranopterin monophosphate hydrate | intracellular | 4.1.99.18 | SMWW4_v1c12890 or SMWW4_v1c12910 | -
R09395 | cyclic pyranopterin monophosphate hydrate + 2 a sulfur acceptor <=> Molybdopterin | intracellular | - | SMWW4_v1c12920 or SMWW4_v1c12930 | -
5,6,7,8-tetrahydrofolate:NADP+ oxidoreductase | 2 H(+) + 2 NADPH + folate <=> 2 NADP(+) + (6S)-5,6,7,8-tetrahydrofolate | intracellular | 1.5.1.3 | SMWW4_v1c07060 | -
7-aminomethyl-7-carbaguanine:NADP+ oxidoreductase | 3 H(+) + 7-cyano-7-deazaguanine + 2 NADPH <=> 7-ammoniomethyl-7-deazaguanine + 2 NADP(+) | intracellular | 1.7.1.13 | SMWW4_v1c39210 or SMWW4_v1c41600 | -
GTP 8,9-hydrolase | H(+) + H2O + GTP <=> Formamidopyrimidine nucleoside triphosphate | intracellular | 3.5.4.16 | SMWW4_v1c15440 | -
formamidopyrimidine nucleoside triphosphate amidohydrolase | H2O + Formamidopyrimidine nucleoside triphosphate <=> 2 H(+) + formate + triaminopyrimidine triphosphate | intracellular | 3.5.4.16 | SMWW4_v1c15440 | -
2,5-Diaminopyrimidine nucleoside triphosphate mutase | H(+) + triaminopyrimidine triphosphate <=> 2,5-Diamino-6-(5'-triphosphoryl-3',4'-trihydroxy-2'-oxopentyl)- amino-4-oxopyrimidine | intracellular | 3.5.4.16 | SMWW4_v1c15440 | -
2-Amino-4-hydroxy-6-(erythro-1,2,3-trihydroxypropyl) dihydropteridine triphosphate hydrolase | H(+) + H2O + 7,8-dihydroneopterin 3'-triphosphate(4-) <=> 2,5-Diamino-6-(5'-triphosphoryl-3',4'-trihydroxy-2'-oxopentyl)- amino-4-oxopyrimidine | intracellular | 3.5.4.16 | SMWW4_v1c15440 | -
7-carboxy-7-carbaguanine:ammonia ligase (ADP-forming) | H(+) + H2O + 7-cyano-7-deazaguanine + ADP + phosphate <=> NH4(+) + ATP + 7-carboxy-7-deazaguanine | intracellular | 6.3.4.20 | SMWW4_v1c10450 | -
6-carboxy-5,6,7,8-tetrahydropterin ammonia-lyase | H(+) + 6-carboxy-5,6,7,8-tetrahydropterin <=> NH4(+) + 7-carboxy-7-deazaguanine | intracellular | 4.3.99.3 | SMWW4_v1c07900 | -
2-Amino-4-hydroxy-6-(erythro-1,2,3-trihydroxypropyl) dihydropteridine triphosphate phosphohydrolase (alkaline optimum) | 3 H2O + 7,8-dihydroneopterin 3'-triphosphate(4-) <=> 2 H(+) + 3 phosphate + 7,8-dihydroneopterin | intracellular | 3.1.3.1 | SMWW4_v1c15070 or SMWW4_v1c42100 | -
2-amino-4-hydroxy-6-(erythro-1,2,3-trihydroxypropyl) dihydropteridine triphosphate lyase | H(+) + triphosphate(4-) + 6-pyruvoyl-5,6,7,8-tetrahydropterin <=> H(+) + 7,8-dihydroneopterin 3'-triphosphate(4-) | intracellular | 4.2.3.12 | SMWW4_v1c07910 | -
7,8-dihydroneopterin 3'-triphosphate acetaldehyde-lyase (6-carboxy-5,6,7,8-tetrahydropterin and triphosphate-forming) | H(+) + H2O + 7,8-dihydroneopterin 3'-triphosphate(4-) <=> 2 H(+) + 6-carboxy-5,6,7,8-tetrahydropterin + triphosphate(4-) + acetaldehyde | intracellular | 4.1.2.50 | SMWW4_v1c07910 | -

Subsystem: Folate biosynthesis